One subsystem of Pichia pastoris (DTUBiobuilder-2021/Pheast), a genome-scale metabolic model of Komagataella pastoris: 80 reactions and 13 genes.

1. (3R)-3-Hydroxybutanoyl-[acyl-carrier-protein] hydro-lyase
   (3R)-3-Hydroxybutanoyl-[acyl-carrier protein]_C4H7O2SR => H2O_H2O + But-2-enoyl-[acyl-carrier protein]_C4H5OSR  (cytosol)
   Genes: PAS_chr1-4_0295 and PAS_chr1-1_0008

2. Oleoyl-[acyl-carrier protein] hydrolase
   H2O_H2O + Hexadecanoyl-[acp]_C16H31OSR => Hexadecanoic acid_C16H32O2 + Acyl-carrier protein_HSR  (cytosol)
   Genes: PAS_chr1-4_0295 and PAS_chr1-1_0008

3. Palmitate:CoA ligase (AMP-forming)
   ATP_C10H16N5O13P3 + CoA_C21H36N7O16P3S + Hexadecanoic acid_C16H32O2 => Diphosphate_P2H4O7 + AMP_C10H14N5O7P + Palmitoyl-CoA_C37H66N7O17P3S  (cytosol)
   Genes: PAS_chr2-1_0785 or PAS_chr4_0352 or PAS_chr1-4_0080

4. Palmitoyl-acp hydrolase
   H2O_H2O + Palmitoyl-CoA_C37H66N7O17P3S => CoA_C21H36N7O16P3S + Hexadecanoic acid_C16H32O2  (cytosol)
   Genes: PAS_chr2-2_0107

5. Malonyl-CoA:[acyl-carrier-protein] S-malonyltransferase
   Malonyl-CoA_C24H38N7O19P3S + Acyl-carrier protein_HSR <=> CoA_C21H36N7O16P3S + Malonyl-[acyl-carrier protein]_C3H3O3SR  (cytosol)
   Genes: PAS_chr1-4_0295 and PAS_chr1-1_0008

6. Palmitate:CoA ligase (AMP-forming)
   ATP_C10H16N5O13P3 + CoA_C21H36N7O16P3S + Octadecanoic acid_C18H36O2 => Diphosphate_P2H4O7 + AMP_C10H14N5O7P + Octadecanoyl-CoA  (cytosol)
   Genes: PAS_chr2-1_0785 or PAS_chr4_0352 or PAS_chr1-4_0080

7. Palmitoleate:CoA ligase (AMP-forming)
   ATP_C10H16N5O13P3 + CoA_C21H36N7O16P3S + (9Z)-hexadecenoic acid => Diphosphate_P2H4O7 + AMP_C10H14N5O7P + (9Z)-hexadecenoyl-CoA  (cytosol)

8. Acyl-[acyl-carrier-protein]:malonyl-[acyl-carrier-protein]
   Acetyl-[acyl-carrier protein]_C2H3OSR + Malonyl-[acyl-carrier protein]_C3H3O3SR => CO2_CO2 + Acyl-carrier protein_HSR + Acetoacetyl-[acp]_C4H5O2SR  (cytosol)
   Genes: PAS_chr1-4_0295 and PAS_chr1-1_0008

9. acetyl-CoA:[acyl-carrier-protein] S-acetyltransferase
   Acetyl-CoA_C23H38N7O17P3S + Acyl-carrier protein_HSR => CoA_C21H36N7O16P3S + Acetyl-[acyl-carrier protein]_C2H3OSR  (cytosol)
   Genes: PAS_chr1-4_0295 and PAS_chr1-1_0008

10. tetradecanoyl-[acyl-carrier-protein] hydrolase
   H2O_H2O + Tetradecanoyl-[acp]_C14H27OSR <=> Acyl-carrier protein_HSR + Tetradecanoic acid_C14H28O2  (cytosol)
   Genes: PAS_chr1-4_0295 and PAS_chr1-1_0008

11. (3R)-3-Hydroxybutanoyl-[acyl-carrier protein]:NADP+ oxidoreductase
   NADP+_C21H29N7O17P3 + (3R)-3-Hydroxybutanoyl-[acyl-carrier protein]_C4H7O2SR <=> H+_H + NADPH_C21H30N7O17P3 + Acetoacetyl-[acp]_C4H5O2SR  (cytosol)
   Genes: PAS_chr1-4_0295 and PAS_chr1-1_0008

12. (3R)-3-Hydroxyoctanoyl-[acyl-carrier-protein]:NADP+ oxidoreductase
   NADP+_C21H29N7O17P3 + (3R)-3-Hydroxyoctanoyl-[acyl-carrier protein]_C8H15O2SR <=> H+_H + NADPH_C21H30N7O17P3 + 3-Oxooctanoyl-[acp]_C8H13O2SR  (cytosol)
   Genes: PAS_chr1-4_0295 and PAS_chr1-1_0008

13. (3R)-3-Hydroxypalmitoyl-[acyl-carrier-protein]:NADP+ oxidoreductase
   NADP+_C21H29N7O17P3 + (3R)-3-Hydroxypalmitoyl-[acyl-carrier protein]_C16H31O2SR <=> H+_H + NADPH_C21H30N7O17P3 + 3-Oxohexadecanoyl-[acp]_C16H29O2SR  (cytosol)
   Genes: PAS_chr1-4_0295 and PAS_chr1-1_0008

14. (3R)-3-Hydroxytetradecanoyl-[acyl-carrier-protein]:NADP+
   NADP+_C21H29N7O17P3 + (3R)-3-Hydroxytetradecanoyl-[acyl-carrier protein]_C14H27O2SR <=> H+_H + NADPH_C21H30N7O17P3 + 3-Oxotetradecanoyl-[acp]_C14H25O2SR  (cytosol)
   Genes: PAS_chr1-4_0295 and PAS_chr1-1_0008

15. (3R)-3-Hydroxydodecanoyl-[acyl-carrier-protein]:NADP+ oxidoreductase
   NADP+_C21H29N7O17P3 + (R)-3-Hydroxydodecanoyl-[acp]_C12H23O2SR <=> H+_H + NADPH_C21H30N7O17P3 + 3-Oxododecanoyl-[acp]_C12H21O2SR  (cytosol)
   Genes: PAS_chr1-4_0295 and PAS_chr1-1_0008

16. 3-oxoacyl-[acyl-carrier-protein] reductase
   H+_H + NADPH_C21H30N7O17P3 + 3-Oxostearoyl-[acp]_C18H33O2SR <=> NADP+_C21H29N7O17P3 + 3-Hydroxyoctadecanoyl-[acp]_C18H35O2SR  (cytosol)
   Genes: PAS_chr1-4_0295 and PAS_chr1-1_0008

17. 3R-hydroxymyristoyl ACP dehydrase
   3-Hydroxyoctadecanoyl-[acp]_C18H35O2SR => H2O_H2O + (2E)-Octadecenoyl-[acp]_C18H33OSR  (cytosol)
   Genes: PAS_chr1-4_0295 and PAS_chr1-1_0008

18. Dodecanoyl-[acyl-carrier-protein] hydrolase
   H2O_H2O + Dodecanoyl-[acyl-carrier protein]_C12H23OSR => Acyl-carrier protein_HSR + Dodecanoic acid_C12H24O2  (cytosol)
   Genes: PAS_chr1-4_0295 and PAS_chr1-1_0008

19. oleoyl-[acyl-carrier-protein] hydrolase
   H2O_H2O + Octadecanoyl-[acyl-carrier protein]_C18H35OSR => Acyl-carrier protein_HSR + Octadecanoic acid_C18H36O2  (cytosol)
   Genes: PAS_chr1-4_0295 and PAS_chr1-1_0008

20. enoyl-[acyl-carrier protein] reductase
   H+_H + NADPH_C21H30N7O17P3 + (2E)-Octadecenoyl-[acp]_C18H33OSR <=> NADP+_C21H29N7O17P3 + Octadecanoyl-[acyl-carrier protein]_C18H35OSR  (cytosol)
   Genes: PAS_chr1-4_0295 and PAS_chr1-1_0008

21. (3R)-3-Hydroxydecanoyl-[acyl-carrier-protein]:NADP+ oxidoreductase
   NADP+_C21H29N7O17P3 + (3R)-3-Hydroxydecanoyl-[acyl-carrier protein]_C10H19O2SR <=> NADPH_C21H30N7O17P3 + 3-Oxodecanoyl-[acp]_C10H17O2SR  (cytosol)
   Genes: PAS_chr1-4_0295 and PAS_chr1-1_0008

22. (3R)-3-Hydroxyhexanoyl-[acyl-carrier-protein]:NADP+ oxidoreductase
   NADP+_C21H29N7O17P3 + (R)-3-Hydroxyhexanoyl-[acp]_C6H11O2SR <=> H+_H + NADPH_C21H30N7O17P3 + 3-Oxohexanoyl-[acp]_C6H9O2SR  (cytosol)
   Genes: PAS_chr1-4_0295 and PAS_chr1-1_0008

23. Dodecanoyl-[acyl-carrier protein] reductase
   NADP+_C21H29N7O17P3 + Dodecanoyl-[acyl-carrier protein]_C12H23OSR <=> H+_H + NADPH_C21H30N7O17P3 + trans-Dodec-2-enoyl-[acp]_C12H21OSR  (cytosol)
   Genes: PAS_chr1-4_0295 and PAS_chr1-1_0008

24. Hexanoyl-[acyl-carrier protein] reductase
   NADP+_C21H29N7O17P3 + Hexanoyl-[acp]_C6H11OSR <=> H+_H + NADPH_C21H30N7O17P3 + trans-Hex-2-enoyl-[acp]_C6H9OSR  (cytosol)
   Genes: PAS_chr1-4_0295 and PAS_chr1-1_0008

25. Octanoyl-[acyl-carrier protein] reductase
   NADP+_C21H29N7O17P3 + Octanoyl-[acp]_C8H15OSR <=> H+_H + NADPH_C21H30N7O17P3 + trans-Oct-2-enoyl-[acp]_C8H13OSR  (cytosol)
   Genes: PAS_chr1-4_0295 and PAS_chr1-1_0008

26. Decanoyl-[acyl-carrier protein] reductase
   NADP+_C21H29N7O17P3 + Decanoyl-[acp]_C10H19OSR <=> H+_H + NADPH_C21H30N7O17P3 + trans-Dec-2-enoyl-[acp]_C10H17OSR  (cytosol)
   Genes: PAS_chr1-4_0295 and PAS_chr1-1_0008

27. Tetradecanoyl-[acyl-carrier protein] reductase
   NADP+_C21H29N7O17P3 + Tetradecanoyl-[acp]_C14H27OSR <=> H+_H + NADPH_C21H30N7O17P3 + trans-Tetradec-2-enoyl-[acp]_C14H25OSR  (cytosol)
   Genes: PAS_chr1-4_0295 and PAS_chr1-1_0008

28. Hexadecanoyl-[acyl-carrier protein]:malonyl-CoA
   NADP+_C21H29N7O17P3 + Hexadecanoyl-[acp]_C16H31OSR <=> H+_H + NADPH_C21H30N7O17P3 + trans-Hexadec-2-enoyl-[acp]_C16H29OSR  (cytosol)
   Genes: PAS_chr1-4_0295 and PAS_chr1-1_0008

29. Butyryl-[acyl-carrier protein] reductase
   NADP+_C21H29N7O17P3 + Butyryl-[acp]_C4H7OSR <=> H+_H + NADPH_C21H30N7O17P3 + But-2-enoyl-[acyl-carrier protein]_C4H5OSR  (cytosol)
   Genes: PAS_chr1-4_0295 and PAS_chr1-1_0008

30. dodecanoyl-[acyl-carrier-protein]:malonyl-[acyl-carrier-protein]
   Malonyl-[acyl-carrier protein]_C3H3O3SR + Dodecanoyl-[acyl-carrier protein]_C12H23OSR => CO2_CO2 + Acyl-carrier protein_HSR + 3-Oxotetradecanoyl-[acp]_C14H25O2SR  (cytosol)
   Genes: PAS_chr1-4_0295 and PAS_chr1-1_0008

31. butyryl-[acyl-carrier protein]:malonyl-[acyl-carrier-protein]
   Malonyl-[acyl-carrier protein]_C3H3O3SR + Butyryl-[acp]_C4H7OSR => CO2_CO2 + Acyl-carrier protein_HSR + 3-Oxohexanoyl-[acp]_C6H9O2SR  (cytosol)
   Genes: PAS_chr1-4_0295 and PAS_chr1-1_0008

32. hexanoyl-[acyl-carrier protein]:malonyl-[acyl-carrier-protein]
   Malonyl-[acyl-carrier protein]_C3H3O3SR + Hexanoyl-[acp]_C6H11OSR => CO2_CO2 + Acyl-carrier protein_HSR + 3-Oxooctanoyl-[acp]_C8H13O2SR  (cytosol)
   Genes: PAS_chr1-4_0295 and PAS_chr1-1_0008

33. Octanoyl-[acyl-carrier protein]:malonyl-[acyl-carrier-protein]
   Malonyl-[acyl-carrier protein]_C3H3O3SR + Octanoyl-[acp]_C8H15OSR => CO2_CO2 + Acyl-carrier protein_HSR + 3-Oxodecanoyl-[acp]_C10H17O2SR  (cytosol)
   Genes: PAS_chr1-4_0295 and PAS_chr1-1_0008

34. Decanoyl-[acyl-carrier protein]:malonyl-[acyl-carrier-protein]
   Malonyl-[acyl-carrier protein]_C3H3O3SR + Decanoyl-[acp]_C10H19OSR => CO2_CO2 + Acyl-carrier protein_HSR + 3-Oxododecanoyl-[acp]_C12H21O2SR  (cytosol)
   Genes: PAS_chr1-4_0295 and PAS_chr1-1_0008

35. Tetradecanoyl-[acyl-carrier protein]:malonyl-[acyl-carrier-protein]
   Malonyl-[acyl-carrier protein]_C3H3O3SR + Tetradecanoyl-[acp]_C14H27OSR => CO2_CO2 + Acyl-carrier protein_HSR + 3-Oxohexadecanoyl-[acp]_C16H29O2SR  (cytosol)
   Genes: PAS_chr1-4_0295 and PAS_chr1-1_0008

36. acyl-[acyl-carrier-protein]:malonyl-[acyl-carrier-protein]
   Malonyl-[acyl-carrier protein]_C3H3O3SR + Hexadecanoyl-[acp]_C16H31OSR => CO2_CO2 + Acyl-carrier protein_HSR + 3-Oxostearoyl-[acp]_C18H33O2SR  (cytosol)
   Genes: PAS_chr1-4_0295 and PAS_chr1-1_0008

37. (3R)-3-Hydroxybutanoyl-[acyl-carrier-protein] hydro-lyase
   (3R)-3-Hydroxybutanoyl-[acyl-carrier protein]_C4H7O2SR => H2O_H2O + But-2-enoyl-[acyl-carrier protein]_C4H5OSR  (mitochondrion)
   Genes: PAS_chr3_0631

38. Butyryl-[acyl-carrier protein] reductase
   NADP+_C21H29N7O17P3 + Butyryl-[acp]_C4H7OSR <=> H+_H + NADPH_C21H30N7O17P3 + But-2-enoyl-[acyl-carrier protein]_C4H5OSR  (mitochondrion)
   Genes: PAS_chr4_0780 or PAS_chr4_0311

39. (3R)-3-Hydroxybutanoyl-[acyl-carrier protein]:NADP+ oxidoreductase
   NADP+_C21H29N7O17P3 + (3R)-3-Hydroxybutanoyl-[acyl-carrier protein]_C4H7O2SR <=> H+_H + NADPH_C21H30N7O17P3 + Acetoacetyl-[acp]_C4H5O2SR  (mitochondrion)
   Genes: PAS_chr2-1_0520 or PAS_chr2-1_0856

40. (3R)-3-Hydroxydecanoyl-[acyl-carrier-protein]:NADP+ oxidoreductase
   NADP+_C21H29N7O17P3 + (3R)-3-Hydroxydecanoyl-[acyl-carrier protein]_C10H19O2SR <=> NADPH_C21H30N7O17P3 + 3-Oxodecanoyl-[acp]_C10H17O2SR  (mitochondrion)
   Genes: PAS_chr2-1_0520 or PAS_chr2-1_0856

41. (3R)-3-Hydroxyoctanoyl-[acyl-carrier-protein]:NADP+ oxidoreductase
   NADP+_C21H29N7O17P3 + (3R)-3-Hydroxyoctanoyl-[acyl-carrier protein]_C8H15O2SR <=> H+_H + NADPH_C21H30N7O17P3 + 3-Oxooctanoyl-[acp]_C8H13O2SR  (mitochondrion)
   Genes: PAS_chr2-1_0520 or PAS_chr2-1_0856

42. (3R)-3-Hydroxypalmitoyl-[acyl-carrier-protein]:NADP+ oxidoreductase
   NADP+_C21H29N7O17P3 + (3R)-3-Hydroxypalmitoyl-[acyl-carrier protein]_C16H31O2SR <=> H+_H + NADPH_C21H30N7O17P3 + 3-Oxohexadecanoyl-[acp]_C16H29O2SR  (mitochondrion)
   Genes: PAS_chr2-1_0520 or PAS_chr2-1_0856

43. (3R)-3-Hydroxytetradecanoyl-[acyl-carrier-protein]:NADP+
   NADP+_C21H29N7O17P3 + (3R)-3-Hydroxytetradecanoyl-[acyl-carrier protein]_C14H27O2SR <=> H+_H + NADPH_C21H30N7O17P3 + 3-Oxotetradecanoyl-[acp]_C14H25O2SR  (mitochondrion)
   Genes: PAS_chr2-1_0520 or PAS_chr2-1_0856

44. (3R)-3-Hydroxyhexanoyl-[acyl-carrier-protein]:NADP+ oxidoreductase
   NADP+_C21H29N7O17P3 + (R)-3-Hydroxyhexanoyl-[acp]_C6H11O2SR <=> H+_H + NADPH_C21H30N7O17P3 + 3-Oxohexanoyl-[acp]_C6H9O2SR  (mitochondrion)
   Genes: PAS_chr2-1_0520 or PAS_chr2-1_0856

45. (3R)-3-Hydroxydodecanoyl-[acyl-carrier-protein]:NADP+ oxidoreductase
   NADP+_C21H29N7O17P3 + (R)-3-Hydroxydodecanoyl-[acp]_C12H23O2SR <=> H+_H + NADPH_C21H30N7O17P3 + 3-Oxododecanoyl-[acp]_C12H21O2SR  (mitochondrion)
   Genes: PAS_chr2-1_0520 or PAS_chr2-1_0856

46. 3-oxoacyl-[acyl-carrier-protein] reductase
   H+_H + NADPH_C21H30N7O17P3 + 3-Oxostearoyl-[acp]_C18H33O2SR <=> NADP+_C21H29N7O17P3 + 3-Hydroxyoctadecanoyl-[acp]_C18H35O2SR  (mitochondrion)
   Genes: PAS_chr2-1_0520 or PAS_chr2-1_0856

47. Dodecanoyl-[acyl-carrier protein] reductase
   NADP+_C21H29N7O17P3 + Dodecanoyl-[acyl-carrier protein]_C12H23OSR <=> H+_H + NADPH_C21H30N7O17P3 + trans-Dodec-2-enoyl-[acp]_C12H21OSR  (mitochondrion)
   Genes: PAS_chr4_0780 or PAS_chr4_0311

48. Hexanoyl-[acyl-carrier protein] reductase
   NADP+_C21H29N7O17P3 + Hexanoyl-[acp]_C6H11OSR <=> H+_H + NADPH_C21H30N7O17P3 + trans-Hex-2-enoyl-[acp]_C6H9OSR  (mitochondrion)
   Genes: PAS_chr4_0780 or PAS_chr4_0311

49. Octanoyl-[acyl-carrier protein] reductase
   NADP+_C21H29N7O17P3 + Octanoyl-[acp]_C8H15OSR <=> H+_H + NADPH_C21H30N7O17P3 + trans-Oct-2-enoyl-[acp]_C8H13OSR  (mitochondrion)
   Genes: PAS_chr4_0780 or PAS_chr4_0311

50. Decanoyl-[acyl-carrier protein] reductase
   NADP+_C21H29N7O17P3 + Decanoyl-[acp]_C10H19OSR <=> H+_H + NADPH_C21H30N7O17P3 + trans-Dec-2-enoyl-[acp]_C10H17OSR  (mitochondrion)
   Genes: PAS_chr4_0780 or PAS_chr4_0311

51. Tetradecanoyl-[acyl-carrier protein] reductase
   NADP+_C21H29N7O17P3 + Tetradecanoyl-[acp]_C14H27OSR <=> H+_H + NADPH_C21H30N7O17P3 + trans-Tetradec-2-enoyl-[acp]_C14H25OSR  (mitochondrion)
   Genes: PAS_chr4_0780 or PAS_chr4_0311

52. Hexadecanoyl-[acyl-carrier protein] reductase
   NADP+_C21H29N7O17P3 + Hexadecanoyl-[acp]_C16H31OSR <=> H+_H + NADPH_C21H30N7O17P3 + trans-Hexadec-2-enoyl-[acp]_C16H29OSR  (mitochondrion)
   Genes: PAS_chr4_0780 or PAS_chr4_0311

53. enoyl-[acyl-carrier protein] reductase
   H+_H + NADPH_C21H30N7O17P3 + (2E)-Octadecenoyl-[acp]_C18H33OSR <=> NADP+_C21H29N7O17P3 + Octadecanoyl-[acyl-carrier protein]_C18H35OSR  (mitochondrion)
   Genes: PAS_chr4_0780 or PAS_chr4_0311

54. oleoyl-[acyl-carrier-protein] hydrolase
   H2O_H2O + Octadecanoyl-[acyl-carrier protein]_C18H35OSR => Acyl-carrier protein_HSR + Octadecanoic acid_C18H36O2  (mitochondrion)
   Genes: PAS_chr4_0511

55. acetyl-CoA:[acyl-carrier-protein] S-acetyltransferase
   Acetyl-CoA_C23H38N7O17P3S + Acyl-carrier protein_HSR => CoA_C21H36N7O16P3S + Acetyl-[acyl-carrier protein]_C2H3OSR  (mitochondrion)
   Genes: PAS_chr2-1_0224

56. Malonyl-CoA:[acyl-carrier-protein] S-malonyltransferase
   Malonyl-CoA_C24H38N7O19P3S + Acyl-carrier protein_HSR <=> CoA_C21H36N7O16P3S + Malonyl-[acyl-carrier protein]_C3H3O3SR  (mitochondrion)
   Genes: PAS_chr2-1_0224

57. Acyl-[acyl-carrier-protein]:malonyl-[acyl-carrier-protein]
   Malonyl-[acyl-carrier protein]_C3H3O3SR + Acetyl-[acyl-carrier protein]_C2H3OSR => CO2_CO2 + Acyl-carrier protein_HSR + Acetoacetyl-[acp]_C4H5O2SR  (mitochondrion)
   Genes: PAS_chr4_0511

58. dodecanoyl-[acyl-carrier-protein]:malonyl-[acyl-carrier-protein]
   Malonyl-[acyl-carrier protein]_C3H3O3SR + Dodecanoyl-[acyl-carrier protein]_C12H23OSR => CO2_CO2 + Acyl-carrier protein_HSR + 3-Oxotetradecanoyl-[acp]_C14H25O2SR  (mitochondrion)
   Genes: PAS_chr4_0511

59. butyryl-[acyl-carrier protein]:malonyl-[acyl-carrier-protein]
   Malonyl-[acyl-carrier protein]_C3H3O3SR + Butyryl-[acp]_C4H7OSR => CO2_CO2 + Acyl-carrier protein_HSR + 3-Oxohexanoyl-[acp]_C6H9O2SR  (mitochondrion)
   Genes: PAS_chr4_0511

60. hexanoyl-[acyl-carrier protein]:malonyl-[acyl-carrier-protein]
   Malonyl-[acyl-carrier protein]_C3H3O3SR + Hexanoyl-[acp]_C6H11OSR => CO2_CO2 + Acyl-carrier protein_HSR + 3-Oxooctanoyl-[acp]_C8H13O2SR  (mitochondrion)
   Genes: PAS_chr4_0511

61. Octanoyl-[acyl-carrier protein]:malonyl-[acyl-carrier-protein]
   Malonyl-[acyl-carrier protein]_C3H3O3SR + Octanoyl-[acp]_C8H15OSR => CO2_CO2 + Acyl-carrier protein_HSR + 3-Oxodecanoyl-[acp]_C10H17O2SR  (mitochondrion)
   Genes: PAS_chr4_0511

62. Decanoyl-[acyl-carrier protein]:malonyl-[acyl-carrier-protein]
   Malonyl-[acyl-carrier protein]_C3H3O3SR + Decanoyl-[acp]_C10H19OSR => CO2_CO2 + Acyl-carrier protein_HSR + 3-Oxododecanoyl-[acp]_C12H21O2SR  (mitochondrion)
   Genes: PAS_chr4_0511

63. Tetradecanoyl-[acyl-carrier protein]:malonyl-[acyl-carrier-protein]
   Malonyl-[acyl-carrier protein]_C3H3O3SR + Tetradecanoyl-[acp]_C14H27OSR => CO2_CO2 + Acyl-carrier protein_HSR + 3-Oxohexadecanoyl-[acp]_C16H29O2SR  (mitochondrion)
   Genes: PAS_chr4_0511

64. acyl-[acyl-carrier-protein]:malonyl-[acyl-carrier-protein]
   Malonyl-[acyl-carrier protein]_C3H3O3SR + Hexadecanoyl-[acp]_C16H31OSR => CO2_CO2 + Acyl-carrier protein_HSR + 3-Oxostearoyl-[acp]_C18H33O2SR  (mitochondrion)
   Genes: PAS_chr4_0511

65. 3R-hydroxymyristoyl ACP dehydrase
   3-Hydroxyoctadecanoyl-[acp]_C18H35O2SR => H2O_H2O + (2E)-Octadecenoyl-[acp]_C18H33OSR  (mitochondrion)
   Genes: PAS_chr3_0631

66. Oleoyl-[acyl-carrier protein] hydrolase
   H2O_H2O + Hexadecanoyl-[acp]_C16H31OSR => Acyl-carrier protein_HSR + Hexadecanoic acid_C16H32O2  (mitochondrion)

67. Dodecanoyl-[acyl-carrier-protein] hydrolase
   H2O_H2O + Dodecanoyl-[acyl-carrier protein]_C12H23OSR => Acyl-carrier protein_HSR + Dodecanoic acid_C12H24O2  (mitochondrion)

68. Tetradecanoyl-[acyl-carrier-protein] hydrolase
   H2O_H2O + Tetradecanoyl-[acp]_C14H27OSR => Acyl-carrier protein_HSR + Tetradecanoic acid_C14H28O2  (mitochondrion)

69. (3R)-3-Hydroxybutanoyl-[acyl-carrier-protein] hydro-lyase
   (3R)-3-Hydroxydecanoyl-[acyl-carrier protein]_C10H19O2SR => H2O_H2O + trans-Dec-2-enoyl-[acp]_C10H17OSR  (cytosol)
   Genes: PAS_chr1-4_0295 and PAS_chr1-1_0008

70. (3R)-3-Hydroxybutanoyl-[acyl-carrier-protein] hydro-lyase
   (3R)-3-Hydroxydecanoyl-[acyl-carrier protein]_C10H19O2SR => H2O_H2O + trans-Dec-2-enoyl-[acp]_C10H17OSR  (mitochondrion)
   Genes: PAS_chr3_0631

71. (3R)-3-Hydroxybutanoyl-[acyl-carrier-protein] hydro-lyase
   (3R)-3-Hydroxyoctanoyl-[acyl-carrier protein]_C8H15O2SR => H2O_H2O + trans-Oct-2-enoyl-[acp]_C8H13OSR  (cytosol)
   Genes: PAS_chr1-4_0295 and PAS_chr1-1_0008

72. (3R)-3-Hydroxybutanoyl-[acyl-carrier-protein] hydro-lyase
   (3R)-3-Hydroxyoctanoyl-[acyl-carrier protein]_C8H15O2SR => H2O_H2O + trans-Oct-2-enoyl-[acp]_C8H13OSR  (mitochondrion)
   Genes: PAS_chr3_0631

73. (3R)-3-Hydroxypalmitoyl-[acyl-carrier-protein] hydro-lyase
   (3R)-3-Hydroxypalmitoyl-[acyl-carrier protein]_C16H31O2SR => H2O_H2O + trans-Hexadec-2-enoyl-[acp]_C16H29OSR  (cytosol)
   Genes: PAS_chr1-4_0295 and PAS_chr1-1_0008

74. (3R)-3-Hydroxypalmitoyl-[acyl-carrier-protein] hydro-lyase
   (3R)-3-Hydroxypalmitoyl-[acyl-carrier protein]_C16H31O2SR => H2O_H2O + trans-Hexadec-2-enoyl-[acp]_C16H29OSR  (mitochondrion)
   Genes: PAS_chr3_0631

75. (3R)-3-Hydroxypalmitoyl-[acyl-carrier-protein] hydro-lyase
   (3R)-3-Hydroxytetradecanoyl-[acyl-carrier protein]_C14H27O2SR => H2O_H2O + trans-Tetradec-2-enoyl-[acp]_C14H25OSR  (cytosol)
   Genes: PAS_chr1-4_0295 and PAS_chr1-1_0008

76. (3R)-3-Hydroxypalmitoyl-[acyl-carrier-protein] hydro-lyase
   (3R)-3-Hydroxytetradecanoyl-[acyl-carrier protein]_C14H27O2SR => H2O_H2O + trans-Tetradec-2-enoyl-[acp]_C14H25OSR  (mitochondrion)
   Genes: PAS_chr3_0631

77. (3R)-3-Hydroxybutanoyl-[acyl-carrier-protein] hydro-lyase
   (R)-3-Hydroxyhexanoyl-[acp]_C6H11O2SR => H2O_H2O + trans-Hex-2-enoyl-[acp]_C6H9OSR  (cytosol)
   Genes: PAS_chr1-4_0295 and PAS_chr1-1_0008

78. (3R)-3-Hydroxybutanoyl-[acyl-carrier-protein] hydro-lyase
   (R)-3-Hydroxyhexanoyl-[acp]_C6H11O2SR => H2O_H2O + trans-Hex-2-enoyl-[acp]_C6H9OSR  (mitochondrion)
   Genes: PAS_chr3_0631

79. (3R)-3-Hydroxybutanoyl-[acyl-carrier-protein] hydro-lyase
   (R)-3-Hydroxydodecanoyl-[acp]_C12H23O2SR => H2O_H2O + trans-Dodec-2-enoyl-[acp]_C12H21OSR  (cytosol)
   Genes: PAS_chr1-4_0295 and PAS_chr1-1_0008

80. (3R)-3-Hydroxybutanoyl-[acyl-carrier-protein] hydro-lyase
   (R)-3-Hydroxydodecanoyl-[acp]_C12H23O2SR => H2O_H2O + trans-Dodec-2-enoyl-[acp]_C12H21OSR  (mitochondrion)
   Genes: PAS_chr3_0631

Genes: PAS_chr1-4_0295, PAS_chr1-1_0008, PAS_chr2-1_0520, PAS_chr2-1_0856, PAS_chr4_0780, PAS_chr4_0311, PAS_chr4_0511, PAS_chr2-1_0224, PAS_chr2-2_0107, PAS_chr3_0631, PAS_chr2-1_0785, PAS_chr4_0352, PAS_chr1-4_0080

Subsystem: Fatty acid biosynthesis